Phenylalanine degradation in Ralstonia solanacearum
Subsystem of Ralstonia solanacearum (kerima01/FluxAnalysis_Ralstonia), a genome-scale metabolic model of Ralstonia solanacearum. It holds 5 reactions and 8 genes.

reaction | equation | compartment | EC | gene rule | PMID
DAAD2: D Amino acid dehydrogenase | H2O + FAD + D_Phenylalanine → Ammonium + FADH2 + Phenylpyruvate | cytoplasm | - | RSc0507 or RSc0926 or RSc2262 or RSc3407 | -
PHEODC: L phenylalanine oxigenase decarboxylating | L_Phenylalanine + Dioxygen → H2O + CO2 + 2-Phenylacetamide | extracellular | - | RSc3151 | -
THBPT4ACAMDASE: Tetrahydrobiopterin 4a carbinolamine dehydratase | Tetrahydrobiopterin 4a carbinolamine → H2O + 6 7 Dihydrobiopterin | cytoplasm | - | RSc3356 | -
DHPR: 6 7 dihydropteridine reductase | proton H + Nicotinamide adenine dinucleotide reduced + 6 7 Dihydrobiopterin → NAD+ + Tetrahydrobiopterin | cytoplasm | 1.5.1.34 | NoAssignment | -
PHETHPTOX2: L Phenylalanine tetrahydrobiopterin oxygen oxidoreductase 4 hydroxylating | Tetrahydrobiopterin + Dioxygen + L_Phenylalanine → Tetrahydrobiopterin 4a carbinolamine + L_Tyrosine | cytoplasm | - | RSc3355 | -